Valine, leucine and isoleucine degradation in Staphylococcus epidermidis (strain ATCC 35984 / RP62A)
Subsystem of Path2Models BMID000000141204, a genome-scale metabolic model of Staphylococcus epidermidis (strain ATCC 35984 / RP62A). It holds 22 reactions and 25 genes.
The model assigns no subsystems; reactions are grouped by the KEGG pathway of their KEGG reaction, so a group may be only a fragment of its pathway. Arrows are two-way because the pipeline did not curate directions.

1. R07599 (MNXR60443_i), EC 1.2.4.4
   2 H(+) + 3-methyl-2-oxobutanoate + Thiamine diphosphate ⇌ CO(2) + 2-Methyl-1-hydroxypropyl-TPP  (intracellular)
   Genes: SERP1077 or SERP1078
   KEGG R07599

2. R07600 (MNXR60444_i), EC 1.2.4.4
   H(+) + [Dihydrolipoyllysine-residue (2-methylpropanoyl)transferase] S-(2-methylpropanoyl)dihydrolipoyllysine + Thiamine diphosphate ⇌ 2-Methyl-1-hydroxypropyl-TPP + Enzyme N6-(lipoyl)lysine  (intracellular)
   Genes: SERP1077 or SERP1078
   KEGG R07600

3. enzyme N6-(dihydrolipoyl)lysine:NAD+ oxidoreductase (MNXR60456_i), EC 1.8.1.4
   H(+) + NADH(2-) + Enzyme N6-(lipoyl)lysine ⇌ dihydrolipoylprotein + NAD(+)  (intracellular)
   Genes: SERP0683 or SERP1079 or SERP2327 or SERP0856 or SERP0857 or SERP0985 or SERP0986 or SERP1076 or SERP1077 or SERP1078 or SERP0680 or SERP0681 or SERP0682 or SERP2324 or SERP2325 or SERP2326
   KEGG R07618

4. (S)-2-methylbutanoyl-CoA:enzyme N6-(dihydrolipoyl)lysine S-(2-methylbutanoyl)transferase (MNXR59455_i), EC 2.3.1.168
   dihydrolipoylprotein + 2-methylbutanoyl-CoA ⇌ CoA + [Dihydrolipoyllysine-residue (2-methylpropanoyl)transferase] S-(2-methylbutanoyl)dihydrolipoyllysine  (intracellular)
   Genes: SERP1076 or SERP0683 or SERP1077 or SERP1078 or SERP1079 or SERP2327
   KEGG R03174

5. R07604 (MNXR60448_i), EC 1.2.4.4
   H(+) + [Dihydrolipoyllysine-residue (2-methylpropanoyl)transferase] S-(2-methylbutanoyl)dihydrolipoyllysine + Thiamine diphosphate ⇌ 2-Methyl-1-hydroxybutyl-TPP + Enzyme N6-(lipoyl)lysine  (intracellular)
   Genes: SERP1077 or SERP1078 or SERP0683 or SERP1076 or SERP1079 or SERP2327
   KEGG R07604

6. R07603 (MNXR60447_i), EC 1.2.4.4
   2 H(+) + (S)-3-methyl-2-oxovalerate + Thiamine diphosphate ⇌ CO(2) + 2-Methyl-1-hydroxybutyl-TPP  (intracellular)
   Genes: SERP1077 or SERP1078 or SERP0683 or SERP1076 or SERP1079 or SERP2327
   KEGG R07603

7. R07601 (MNXR60445_i), EC 1.2.4.4
   2 H(+) + 4-methyl-2-oxopentanoate + Thiamine diphosphate ⇌ CO(2) + 3-Methyl-1-hydroxybutyl-TPP  (intracellular)
   Genes: SERP1077 or SERP1078
   KEGG R07601

8. R07602 (MNXR60446_i), EC 1.2.4.4
   H(+) + [Dihydrolipoyllysine-residue (2-methylpropanoyl)transferase] S-(3-methylbutanoyl)dihydrolipoyllysine + Thiamine diphosphate ⇌ 3-Methyl-1-hydroxybutyl-TPP + Enzyme N6-(lipoyl)lysine  (intracellular)
   Genes: SERP1077 or SERP1078
   KEGG R07602

9. 2-methylpropanoyl-CoA:enzyme N6-(dihydrolipoyl)lysine S-(2-methylpropanoyl)transferase (MNXR15106_i), EC 2.3.1.168
   dihydrolipoylprotein + isobutyryl-CoA ⇌ CoA + [Dihydrolipoyllysine-residue (2-methylpropanoyl)transferase] S-(2-methylpropanoyl)dihydrolipoyllysine  (intracellular)
   Genes: SERP1076
   KEGG R02662

10. 3-methylbutanoyl-CoA:enzyme N6-(dihydrolipoyl)lysine S-(3-methylbutanoyl)transferase (MNXR15557_i), EC 2.3.1.168
   dihydrolipoylprotein + isovaleryl-CoA ⇌ CoA + [Dihydrolipoyllysine-residue (2-methylpropanoyl)transferase] S-(3-methylbutanoyl)dihydrolipoyllysine  (intracellular)
   Genes: SERP1076
   KEGG R04097

11. (S)-Methylmalonate semialdehyde:NAD+ oxidoreductase (MNXR15472_i), EC 1.2.1.3
   H2O + NAD(+) + (S)-methylmalonate semialdehyde ⇌ 2 H(+) + NADH(2-) + methylmalonate(2-)  (intracellular)
   Genes: SERP1456 or SERP1729 or SERP2084
   KEGG R03869

12. L-leucine:NAD+ oxidoreductase (deaminating) (MNXR5732_i), EC 1.4.1.9
   H(+) + NADH(2-) + NH4(+) + 4-methyl-2-oxopentanoate ⇌ L-leucine zwitterion + H2O + NAD(+)  (intracellular)
   Genes: SERP0195
   KEGG R01088

13. L-Leucine:2-oxoglutarate aminotransferase (MNXR31792_i), EC 2.6.1.42, 2.6.1.6, 2.6.1.67
   4-methyl-2-oxopentanoate + L-glutamate ⇌ L-leucine zwitterion + 2-oxoglutarate  (intracellular)
   Genes: SERP0195 or MetaCyc_GJJB_215_MONOMER
   KEGG R01090

14. L-Valine:2-oxoglutarate aminotransferase (MNXR32586_i), EC 2.6.1.42, 2.6.1.6
   3-methyl-2-oxobutanoate + L-glutamate ⇌ L-valine zwitterion + 2-oxoglutarate  (intracellular)
   Genes: SERP0195 or MetaCyc_GJJB_215_MONOMER
   KEGG R01214

15. L-Isoleucine:2-oxoglutarate aminotransferase (MNXR31743_i), EC 2.6.1.42, 2.6.1.67
   2-oxoglutarate + L-isoleucine zwitterion ⇌ (S)-3-methyl-2-oxovalerate + L-glutamate  (intracellular)
   Genes: SERP0195 or MetaCyc_GJJB_215_MONOMER
   KEGG R02199

16. L-Isoleucine:oxygen oxidoreductase (deaminating) (MNXR5949_i), EC 1.4.3.2
   H2O + L-isoleucine zwitterion + dioxygen ⇌ NH4(+) + hydrogen peroxide + (S)-3-methyl-2-oxovalerate  (intracellular)
   Genes: SERP0195
   KEGG R02197

17. L-Valine:NAD+ oxidoreductase(deaminating) (MNXR14818_i), EC 1.4.1.23, 1.4.1.9
   H(+) + NADH(2-) + NH4(+) + 3-methyl-2-oxobutanoate ⇌ L-valine zwitterion + H2O + NAD(+)  (intracellular)
   Genes: SERP0195
   KEGG R01434

18. 3-Hydroxy-2-methylpropanoate:NAD+ oxidoreductase (MNXR2960_i), EC 1.1.1.31, 1.1.1.35
   3-hydroxy-2-isobutyrate + NAD(+) ⇌ H(+) + NADH(2-) + (S)-methylmalonate semialdehyde  (intracellular)
   KEGG R05066

19. L-3-amino-isobutanoate:2-oxoglutarate aminotransferase (MNXR30457_i), EC 2.6.1.22
   2-oxoglutarate + (S)-3-aminoisobutyric acid zwitterion ⇌ L-glutamate + (S)-methylmalonate semialdehyde  (intracellular)
   Genes: MetaCyc_GJJB_2236_MONOMER
   KEGG R04188

20. Acetyl-CoA:acetyl-CoA C-acetyltransferase (MNXR341_i), EC 2.3.1.16, 2.3.1.9
   CoA + acetoacetyl-CoA(4-) ⇌ 2 acetyl-CoA(4-)  (intracellular)
   Genes: SERP0032 or SERP0220
   KEGG R00238

21. acetyl-CoA:acetoacetyl-CoA C-acetyltransferase (thioester-hydrolysing, carboxymethyl-forming) (MNXR2982_i), EC 2.3.3.10, 4.1.3.5
   H(+) + CoA + (3S)-3-hydroxy-3-methylglutaryl-CoA(5-) ⇌ acetoacetyl-CoA(4-) + H2O + acetyl-CoA(4-)  (intracellular)
   Genes: SERP2122
   KEGG R01978

22. (S)-3-hydroxy-3-methylglutaryl-CoA acetoacetate-lyase (acetyl-CoA-forming) (MNXR2984_i), EC 4.1.3.4
   acetoacetate + acetyl-CoA(4-) ⇌ (3S)-3-hydroxy-3-methylglutaryl-CoA(5-)  (intracellular)
   KEGG R01360